Organism: Saccharomyces cerevisiae S288C
Source: YMDB

## Reactions of these enzymes among the pathway's metabolites
1. PA(16:0/18:0) + Hydrogen Ion + Cytidine triphosphate => Pyrophosphate + CDP-DG(16:0/18:0); enzyme: Phosphatidate cytidylyltransferase (CDS1), Phosphatidate cytidylyltransferase, mitochondrial (TAM41)
2. CDP-DG(16:0/18:0) + Glycerol 3-phosphate => PGP(16:0/18:0) + Hydrogen Ion + Cytidine monophosphate; enzyme: CDP-diacylglycerol--glycerol-3-phosphate 3-phosphatidyltransferase (PGS1)
3. PGP(16:0/18:0) + Water => Phosphate + PG(16:0/18:0); enzyme: Phosphatidylglycerophosphatase GEP4, mitochondrial (GEP4)
4. PG(16:0/18:0) + CDP-DG(18:0/18:0) => Cytidine monophosphate + Hydrogen Ion + CL(16:0/18:0/18:0/18:0); enzyme: Cardiolipin synthase (CRD1)
5. CL(16:0/18:0/18:0/18:0) => 1-MLCL(0:0/18:0/18:0/18:0); enzyme: Cld1p (N1P9W4)
6. 2-MLCL(18:0/18:0/18:0/0:0) => CL(16:0/18:0/18:0/18:0); enzyme: Taz1p (N1NWI7)

## Proteins
Probable 1-acyl-sn-glycerol-3-phosphate acyltransferase (SLC1, YDL052C, P33333); Glycerol-3-phosphate O-acyltransferase 1 (GPT1, YBL011W, P32784); Glycerol-3-phosphate O-acyltransferase 2 (GPT2, YKR067W, P36148); Lysophospholipid acyltransferase (ALE1, YOR175C, Q08548); CDP-diacylglycerol--glycerol-3-phosphate 3-phosphatidyltransferase (PGS1, YCL004W, P25578); Phosphatidate cytidylyltransferase (CDS1, YBR029C, P38221); Cardiolipin synthase (CRD1, YDL142C, Q07560); Lipase 5 (TGL5, YOR081C, Q12043); Lipase 4 (TGL4, YKR089C, P36165); Phosphatidylglycerophosphatase GEP4, mitochondrial (GEP4, YHR100C, P38812); Taz1p (N1NWI7); Cld1p (N1P9W4); Mitochondrial distribution and morphology protein 35 (MDM35, YKL053C-A, O60200); Mitochondrial distribution and morphology protein 10 (MDM10, YAL010C, P18409); Maintenance of mitochondrial morphology protein 1 (MMM1, YLL006W, P41800); Mitochondrial distribution and morphology protein 34 (MDM34, YGL219C, P53083); Phosphatidate cytidylyltransferase, mitochondrial (TAM41, YGR046W, P53230); Protein UPS1, mitochondrial (UPS1, YLR193C, Q05776); Lysophosphatidic acid:oleoyl-CoA acyltransferase 1 (LOA1, YPR139C, Q06508); Mitochondrial distribution and morphology protein 12 (MDM12, YOL009C, Q92328)

## Metabolites
Coenzyme A; Glycerol 3-phosphate; Pyrophosphate; LPA(16:0/0:0); Cytidine triphosphate; Palmityl-CoA; Dihydroxyacetone phosphate; Cytidine monophosphate; NADPH; NADP; hexadec-2-enoyl-CoA; palmitoyl-CoA; hydron; water; phosphate; PA(16:0/16:1(9Z)); CL(16:0/18:0/18:0/18:0); 1-MLCL(0:0/18:0/18:0/18:0); 2-MLCL(18:0/18:0/18:0/0:0); CDP-DG(16:0/18:0); CDP-DG(18:0/18:0); PA(16:0/18:0); PGP(16:0/18:0); PG(16:0/18:0); Glycerone phosphate

Pathway: Cardiolipin Biosynthesis CL(16:0/18:0/18:0/18:0) (PW012585)